Nucleotide salvage pathway in Salmonella enterica subsp enterica serovar Agona str 15 H 03
Subsystem of AGORA2 Salmonella enterica subsp enterica serovar Agona str 15 H 03, a genome-scale metabolic model of Salmonella enterica subsp enterica serovar Agona str 15 H 03, version 2.01. It holds 4 reactions and 6 genes.

1. Adenine Phosphoribosyltransferase (ADPT), EC 2.4.2.7, 2.4.2.8
   Adenine + 5-Phospho-alpha-D-ribose 1-diphosphate => AMP + Diphosphate  (cytosol)
   Genes: SA15_RS10345 or WP_000127350.1

2. Guanine Phosphoribosyltransferase (GUAPRT), EC 2.4.2.22, 2.4.2.7, 2.4.2.8
   Guanine + 5-Phospho-alpha-D-ribose 1-diphosphate => GMP + Diphosphate  (cytosol)
   Genes: SA15_RS25435 or SA15_RS16795

3. Hypoxanthine Phosphoribosyltransferase (Hypoxanthine) (HXPRT), EC 2.4.2.8
   Hypoxanthine + 5-Phospho-alpha-D-ribose 1-diphosphate => IMP + Diphosphate  (cytosol)
   Genes: SA15_RS25435

4. uracil phosphoribosyltransferase (UPPRT), EC 2.4.2.9
   5-Phospho-alpha-D-ribose 1-diphosphate + uracil => Diphosphate + UMP  (cytosol)
   Genes: (SA15_RS13475 or WP_000706208.1) and unknown gene

Genes: SA15_RS10345, WP_000127350.1, SA15_RS25435, SA15_RS16795, SA15_RS13475, WP_000706208.1